# Cardiolipin Biosynthesis CL(16:0/16:1(11Z)/18:1(11Z)/22:1(9Z)) (SMP0011648, PW012506)

Organism: Saccharomyces cerevisiae
Category: Metabolite Pathway / Metabolic

## Description
The biosynthesis of cardiolipin (CL) begins in the endoplasmic reticulum. Glycerone phosphate interacts with an NADPH resulting in the release of NADP and glycerol 3-phosphate. Glycerol 3-phosphate reacts with glycerol-3-phosphate O-acyltransferase resulting in the release of 1-acyl-sn-glycerol 3-phosphate (lysophosphatidic acid or LysoPA). The resulting compound reacts with an acyl-CoA via lysophosphatidate acyltransferase, resulting in the release of a phosphatidic acid (PA or 1,2-diacyl-sn-glycerol 3-phosphate). Phosphatidic acid is transported to the mitochondrial outer membrane. Once in, it gets transported into the mitochondrial inner membrane. The phosphatidic acid reacts with cytidine triphosphate through a phosphatidate cytidyltransferase resulting in the release of a CDP-diacylglycerol (CDP-DG). The resulting compound reacts with a glycerol 3-phosphate through a CDP-diacylglycerol-glycerol-3-phosphate 3-phosphatidyltransferase resulting in the release of cytidine monophosphate and phosphatidylglycerophosphate (PGP). PGP reacts with phosphatidylglycerophosphatase GEP4 resulting in the release of phosphatidylglycerol (PG). PG reacts with a CDP-DG through a cardiolipin synthase resulting in the release of CL and cytidine monophosphate. Cardiolipin remodelling begins with the removal of an acyl chain to form 1-monolysocardiolipin (1-MLCL) via the lipase Cld1p. This is followed by the enzyme Taz1p transferring an acyl chain from a phospholipid (e.g. phosphatidylcholine) to reform cardiolipin.

## Reactions and transport
1. Hydrogen Ion + Glycerone phosphate + NADPH => NADP + Glycerol 3-phosphate
2. (2E)-Hexadecenoyl-CoA + Glycerol 3-phosphate => Coenzyme A + 1-palmitoylglycerol 3-phosphate; catalysed by Glycerol-3-phosphate O-acyltransferase (GPT2, SCT1)
3. Palmityl-CoA + 1-palmitoylglycerol 3-phosphate => Coenzyme A + PA(16:0/16:1(11Z)); catalysed by oleoyl-CoA: lysophosphatidate acyltransferase (LOA1, ALE1, TGL4, SLC1, TGL5)
4. Transport: PA(16:0/16:1(11Z)) [Mitochondrial Outer Membrane] => PA(16:0/16:1(11Z)) [Inner Membrane]; transporter: Ups1/Mdm35p heterodimer (UPS1, MDM35)
5. Transport: PA(16:0/16:1(11Z)) [Endoplasmic Reticulum] => PA(16:0/16:1(11Z)) [Mitochondrial Outer Membrane]; transporter: ERMES COMPLEX (MMM1, MDM12, MDM10, MDM34)
6. Cytidine triphosphate + PA(16:0/16:1(11Z)) + Hydrogen Ion => CDP-DG(16:0/16:1(11Z)) + Pyrophosphate; catalysed by Phosphatidate cytidylyltransferase (CDS1, TAM41); EC 2.7.7.41
7. CDP-DG(16:0/16:1(11Z)) + Glycerol 3-phosphate => Cytidine monophosphate + Hydrogen Ion + PGP(16:0/16:1(11Z)); catalysed by CDP-diacylglycerol--glycerol-3-phosphate 3-phosphatidyltransferase (PGS1); EC 2.7.8.5
8. Water + PGP(16:0/16:1(11Z)) => PG(16:0/16:1(11Z)) + Phosphate; catalysed by Phosphatidylglycerophosphatase GEP4, mitochondrial (GEP4); EC 3.1.3.27
9. PG(16:0/16:1(11Z)) + CDP-DG(18:1(11Z)/22:1(9Z)) => Cytidine monophosphate + CL(16:0/16:1(11Z)/18:1(11Z)/22:1(9Z)) + Hydrogen Ion; catalysed by Cardiolipin synthase (CMP-forming) (CRD1); EC 2.7.8.41
10. CL(16:0/16:1(11Z)/18:1(11Z)/22:1(9Z)) => CL(16:0/16:1(11Z)/18:1(11Z)/22:1(9Z)) (the change is not specified)
11. CL(16:0/16:1(11Z)/18:1(11Z)/22:1(9Z)) => 1-MLCL(0:0/16:0/16:0/16:0); catalysed by lipase Cldp1 (CENPK1137D_3078)
12. 1-MLCL(0:0/16:0/16:0/16:0) => 2-MLCL(16:0/16:0/16:0/0:0)
13. 2-MLCL(16:0/16:0/16:0/0:0) => 2-MLCL(16:0/16:0/16:0/0:0) (the change is not specified)
14. 2-MLCL(16:0/16:0/16:0/0:0) => CL(16:0/16:1(11Z)/18:1(11Z)/22:1(9Z)); catalysed by transacylase Taz1p (CENPK1137D_1833)

## Proteins
Glycerol-3-phosphate O-acyltransferase 2 (GPT2, P36148); Glycerol-3-phosphate O-acyltransferase 1 (SCT1, P32784); acyl-CoA:lyso-phospholipid acyltransferase (ALE1, Q08548); Probable 1-acyl-sn-glycerol-3-phosphate acyltransferase (SLC1, P33333); Lipase 4 (TGL4, P36165); Lysophosphatidic acid:oleoyl-CoA acyltransferase 1 (LOA1, Q06508); Lipase 5 (TGL5, Q12043); CDP-diacylglycerol--glycerol-3-phosphate 3-phosphatidyltransferase (PGS1, P25578); Phosphatidate cytidylyltransferase, mitochondrial (TAM41, P53230); Phosphatidylglycerophosphatase GEP4, mitochondrial (GEP4, P38812); Protein UPS1, mitochondrial (UPS1, Q05776); Mitochondrial distribution and morphology protein 34 (MDM34, P53083); Phosphatidate cytidylyltransferase (CDS1, P38221); Mitochondrial distribution and morphology protein 35 (MDM35, O60200); Maintenance of mitochondrial morphology protein 1 (MMM1, P41800); Mitochondrial distribution and morphology protein 10 (MDM10, P18409); Mitochondrial distribution and morphology protein 12 (MDM12, Q92328); Cardiolipin synthase (CMP-forming) (CRD1, Q07560); lipase Cldp1 (CENPK1137D_3078, N1P9W4); transacylase Taz1p (CENPK1137D_1833, N1NWI7)

## Metabolites
(2E)-Hexadecenoyl-CoA; 1-MLCL(0:0/16:0/16:0/16:0); 1-palmitoylglycerol 3-phosphate; 2-MLCL(16:0/16:0/16:0/0:0); CDP-DG(16:0/16:1(11Z)); CDP-DG(18:1(11Z)/22:1(9Z)); CL(16:0/16:1(11Z)/18:1(11Z)/22:1(9Z)); Coenzyme A; Cytidine monophosphate; Cytidine triphosphate; Glycerol 3-phosphate; Glycerone phosphate; Hydrogen Ion; NADP; NADPH; PA(16:0/16:1(11Z)); PG(16:0/16:1(11Z)); PGP(16:0/16:1(11Z)); Palmityl-CoA; Phosphate; Pyrophosphate; Water

## References
PMID 24184646, PMID 8196651, PMID 7961476, PMID 15210723, PMID 7476212, PMID 8789261, PMID 9169874, PMID 11544256, PMID 8196765, PMID 24374639, PMID 7608137, PMID 1332308, PMID 8972579